Pyrimidine synthesis in Escherichia coli C844 97
Subsystem of AGORA2 Escherichia coli C844 97, a genome-scale metabolic model of Escherichia coli C844 97, version 2.01. It holds 23 reactions and 20 genes.

- 2 ATP + L-glutamine + Water + Bicarbonate => 2 ADP + Carbamoyl phosphate + L-glutamate + 2 proton + hydrogenphosphate in the cytosol. Carbamoyl-Phosphate Synthase (Glutamine-Hydrolysing) (EC 6.3.5.5), encoded by 1126932.3.1712_1.peg or 1126932.3.1713_4.peg. Rhea 18636; KEGG R00575; MetaNetX MNXR96485.
- L-aspartate + Carbamoyl phosphate => N-Carbamoyl-L-aspartate + proton + hydrogenphosphate in the cytosol. aspartate carbamoyltransferase (EC 2.1.3.2), encoded by 1126932.3.3784_5.peg. Rhea 20016; KEGG R01397; MetaNetX MNXR96080.
- (S)-dihydroorotate + Water <=> N-Carbamoyl-L-aspartate + proton in the cytosol. Dihydroorotase (EC 3.5.2.3), encoded by 1126932.3.1053_6.peg. Rhea 24299; KEGG R01993; MetaNetX MNXR97428.
- ATP + L-glutamine + Water + UTP => ADP + CTP + L-glutamate + 2 proton + hydrogenphosphate in the cytosol. CTP Synthase (Glutamine) (EC 6.3.4.2), encoded by 1126932.3.2998_19.peg. Rhea 26429; KEGG R00573; MetaNetX MNXR96945.
- (S)-dihydroorotate + Ubiquinone-8 => Orotate + Ubiquinol-8 in the cytosol. dihydoorotic acid dehydrogenase (quinone8) (EC 1.3.5.2), encoded by 1126932.3.2474_7.peg. MetaNetX MNXR68704.
- Orotate + 5-Phospho-alpha-D-ribose 1-diphosphate => Orotidine 5-phosphate + Diphosphate in the cytosol. Orotidine-5-phosphate pyrophosphate phosphoribosyltransferase (EC 2.4.2.10), encoded by 1126932.3.484_13.peg. MetaNetX MNXR69599.
- proton + Orotidine 5-phosphate => Carbon dioxide + UMP in the cytosol. Orotidine-5-Phosphate Decarboxylase (EC 4.1.1.23), encoded by 1126932.3.1263_14.peg. Rhea 11599; KEGG R00965; MetaNetX MNXR102190.
- (S)-dihydroorotate + Menaquinone 8 => Menaquinol 8 + Orotate in the cytosol. dihydroorotic acid (menaquinone-8) (EC 1.3.5.2), encoded by 1126932.3.2474_7.peg. MetaNetX MNXR26702.
- ATP + Uridine => ADP + proton + UMP in the cytosol. Uridine Kinase (ATP:Uridine) (EC 2.7.1.213, 2.7.1.48), encoded by ECC84497_RS22795 or WP_001295424.1 or (WP_024215197.1 or ECC84497_RS15260). KEGG R00964; MetaNetX MNXR105162.
- Cytidine + dCTP => CMP + dCDP + proton in the cytosol. cytidine kinase (dCTP:Cytidine) (EC 2.7.1.48), encoded by ECC84497_RS22795 or (ECC84497_RS15260 or WP_024215197.1). MetaNetX MNXR73903.
- Cytidine + dUTP => CMP + dUDP + proton in the cytosol. cytidine kinase (dUTP:Cytidine) (EC 2.7.1.48), encoded by ECC84497_RS22795 or (WP_024215197.1 or ECC84497_RS15260). MetaNetX MNXR73904.
- Cytidine + dATP => CMP + dADP + proton in the cytosol. cytidine kinase (dATP:Cytidine) (EC 2.7.1.48), encoded by ECC84497_RS22795 or (ECC84497_RS15260 or WP_024215197.1). MetaNetX MNXR59265.
- Cytidine + dGTP => CMP + dGDP + proton in the cytosol. cytidine kinase (dGTP:Cytidine) (EC 2.7.1.48), encoded by ECC84497_RS22795 or (ECC84497_RS15260 or WP_024215197.1). MetaNetX MNXR73843.
- Cytidine + dTTP => CMP + dTDP + proton in the cytosol. cytidine kinase (dTTP:Cytidine) (EC 2.7.1.48), encoded by ECC84497_RS22795 or (ECC84497_RS15260 or WP_024215197.1). MetaNetX MNXR73844.
- GTP + Uridine => GDP + proton + UMP in the cytosol. uridine kinase (GTP:Uridine) (EC 2.7.1.48), encoded by ECC84497_RS22795 or WP_001295424.1 or (ECC84497_RS15260 or WP_024215197.1). KEGG R00968; MetaNetX MNXR105163.
- ITP(3-) + Uridine => proton + IDP(3-) + UMP in the cytosol. uridine kinase (ITP:Uridine) (EC 2.7.1.48), encoded by ECC84497_RS22795 or WP_001295424.1 or (WP_024215197.1 or ECC84497_RS15260). KEGG R00970; MetaNetX MNXR105164.
- Uridine + UTP => proton + UDP + UMP in the cytosol. uridine kinase (UTP:Uridine) (EC 2.7.1.48), encoded by ECC84497_RS22795 or (ECC84497_RS15260 or WP_024215197.1). MetaNetX MNXR73712.
- dCTP + Uridine => dCDP + proton + UMP in the cytosol. uridine kinase (dCTP:Uridine) (EC 2.7.1.48), encoded by ECC84497_RS22795 or (ECC84497_RS15260 or WP_024215197.1). MetaNetX MNXR73895.
- dUTP + Uridine => dUDP + proton + UMP in the cytosol. uridine kinase (dUTP:Uridine) (EC 2.7.1.48), encoded by ECC84497_RS22795 or (WP_024215197.1 or ECC84497_RS15260). MetaNetX MNXR73896.
- dATP + Uridine => dADP + proton + UMP in the cytosol. uridine kinase (dATP:Uridine) (EC 2.7.1.48), encoded by ECC84497_RS22795 or (WP_024215197.1 or ECC84497_RS15260). MetaNetX MNXR59266.
- dGTP + Uridine => dGDP + proton + UMP in the cytosol. uridine kinase (dGTP:Uridine) (EC 2.7.1.48), encoded by ECC84497_RS22795 or (WP_024215197.1 or ECC84497_RS15260). MetaNetX MNXR73814.
- dTTP + Uridine => dTDP + proton + UMP in the cytosol. uridine kinase (dTTP:Uridine) (EC 2.7.1.48), encoded by ECC84497_RS22795 or (WP_024215197.1 or ECC84497_RS15260). MetaNetX MNXR73845.
- alpha-D-Ribose 5-phosphate + uracil <=> Water + Pseudouridine 5-phosphate in the cytosol. yUMP synthetase (EC 4.2.1.70), encoded by (ECC84497_RS08295 and ECC84497_RS00365) or (ECC84497_RS06425 and ECC84497_RS05795 and ECC84497_RS05545 and ECC84497_RS17575 and ECC84497_RS10450 and ECC84497_RS09705). MetaNetX MNXR70083.

Genes: 1126932.3.3784_5.peg, 1126932.3.1712_1.peg, 1126932.3.1713_4.peg, 1126932.3.2998_19.peg, 1126932.3.2474_7.peg, 1126932.3.1053_6.peg, 1126932.3.1263_14.peg, 1126932.3.484_13.peg, ECC84497_RS22795, WP_001295424.1, WP_024215197.1, ECC84497_RS15260, ECC84497_RS08295, ECC84497_RS00365, ECC84497_RS06425, ECC84497_RS05795, ECC84497_RS05545, ECC84497_RS17575, ECC84497_RS10450, ECC84497_RS09705